One subsystem of AGORA2 Enterococcus faecalis 2630V05, a genome-scale metabolic model of Enterococcus faecalis 2630V05, version 2.01: 3 reactions and 5 genes.

1. Acetyl Coenzyme A Carboxylase, EC 6.4.1.2
   Acetyl-CoA + ATP + Bicarbonate -> ADP + H+ + Malonyl-CoA + phosphate  (cytosol)
   Genes: Q9M_RS14695

2. Malonyl Coenzyme A-Acp Transacylase, EC 2.3.1.85
   acyl carrier protein + Malonyl-CoA <-> CoA + Malonyl-[acyl-carrier protein]  (cytosol)
   Genes: Q9M_RS11155

3. Acetyl Coenzyme A Acp Transacylase, EC 2.3.1.38
   acyl carrier protein + Acetyl-CoA <-> Acetyl-ACP + CoA  (cytosol)
   Genes: (Q9M_RS11145 or Q9M_RS11415) and Q9M_RS11170

Genes: Q9M_RS14695, Q9M_RS11145, Q9M_RS11415, Q9M_RS11170, Q9M_RS11155

Subsystem: Fatty acid oxidation